Metabolic pathways - Cyprinodon tularosa (White Sands pupfish) (part 10 of 14)
KEGG pathway ctul01100
Organism: Cyprinodon tularosa (White Sands pupfish) (Eukaryotes > Animals > Fishes > other Teleostei)
The steps and any description are KEGG's general ones. This genome's genes are matched to them by orthology.

Further reactions
- UDP-glucuronate <=> D-Glucuronate. UDP-glucuronate + H2O <=> UDP + D-Glucuronate (R08615, EC 2.4.1.17). Catalysed by glucuronosyltransferase: 119775950, 119776834, 119776865, 119776866, 119776868, 119779221, 119779222, 119787365, 119792911, 119792955, 119793000, 119793368, 119795798, ugt5g1, 119796251, 119797364, 119797921, 119797922, 119797928, 119797931, 119797933.
- D-Glucuronolactone <=> D-Glucarate. D-Glucuronolactone + NAD+ + 2 H2O <=> D-Glucarate + NADH + H+ (R02957, EC 1.2.1.3). Catalysed by aldehyde dehydrogenase (NAD+): aldh16a1, 119792163, aldh3a2b, 119796157, 119796160; aldehyde dehydrogenase family 9 member A1: aldh9a1b, aldh9a1a.1; aldehyde dehydrogenase family 7 member A1: aldh7a1.
- L-Arabitol <=> L-Arabinose. L-Arabitol + NAD+ <=> L-Arabinose + NADH + H+ (R01758, EC 1.1.1.21). Catalysed by aldehyde reductase: 119795742.
- L-Arabitol <=> L-Arabinose. L-Arabitol + NADP+ <=> L-Arabinose + NADPH + H+ (R01759, EC 1.1.1.21). Catalysed by aldehyde reductase: 119795742.
- (GlcNAc)3 (Man)3 (Asn)1 <=> (GlcNAc)3 (LFuc)1 (Man)3 (Asn)1. GDP-L-fucose + G00014 <=> GDP + G10770 (R09319, EC 2.4.1.68). Catalysed by glycoprotein 6-alpha-L-fucosyltransferase: fut8b.
- (Gal)1 (GlcNAc)3 (LFuc)1 (Man)3 (Asn)1 <=> (Gal)1 (GlcNAc)2 (LFuc)1 (Man)3 (Asn)1. G13057 + H2O <=> N-Acetyl-D-glucosamine + G13058 (R09323, EC 3.2.1.52). Catalysed by hexosaminidase: hexd (119792603).
- Indole-3-acetaldehyde <=> Indole-3-acetate. Indole-3-acetaldehyde + NAD+ + H2O <=> Indole-3-acetate + NADH + H+ (R02678, EC 1.2.1.3). Catalysed by aldehyde dehydrogenase (NAD+): aldh16a1, 119792163, aldh3a2b, 119796157, 119796160; aldehyde dehydrogenase family 9 member A1: aldh9a1b, aldh9a1a.1; aldehyde dehydrogenase family 7 member A1: aldh7a1.
- L-Tryptophan <=> Indolepyruvate. L-Tryptophan + H2O + Oxygen <=> Indolepyruvate + Ammonia + Hydrogen peroxide (R00677, EC 1.4.3.2). Catalysed by L-amino-acid oxidase: 119777187, 119777189, 119777195, il4i1.
- 3,4-Dihydroxyphenylacetaldehyde <=> 3,4-Dihydroxyphenylacetate. 3,4-Dihydroxyphenylacetaldehyde + NAD+ + H2O <=> 3,4-Dihydroxyphenylacetate + NADH + H+ (R03300, EC 1.2.1.5). Catalysed by aldehyde dehydrogenase (NAD(P)+): aldh3b4, aldh3b1.
- 3,4-Dihydroxyphenylacetaldehyde <=> 3,4-Dihydroxyphenylacetate. 3,4-Dihydroxyphenylacetaldehyde + NADP+ + H2O <=> 3,4-Dihydroxyphenylacetate + NADPH + H+ (R03302, EC 1.2.1.5). Catalysed by aldehyde dehydrogenase (NAD(P)+): aldh3b4, aldh3b1.
- L-Formylkynurenine <=> Formylanthranilate. L-Formylkynurenine + H2O <=> Formylanthranilate + L-Alanine (R03936, EC 3.7.1.3). Catalysed by kynureninase: kynu.
- Formylanthranilate <=> Anthranilate. Formylanthranilate + H2O <=> Formate + Anthranilate (R00988, EC 3.5.1.9). Catalysed by arylformamidase: afmid.
- Anthranilate <=> L-Kynurenine. L-Kynurenine + H2O <=> Anthranilate + L-Alanine (R00987, EC 3.7.1.3). Catalysed by kynureninase: kynu.
- L-Kynurenine <=> 4-(2-Aminophenyl)-2,4-dioxobutanoate. L-Kynurenine + 2-Oxoglutarate <=> 4-(2-Aminophenyl)-2,4-dioxobutanoate + L-Glutamate (R01956, EC 2.6.1.7). Catalysed by kynurenine---oxoglutarate transaminase / cysteine-S-conjugate beta-lyase / glutamine---phenylpyruvate transaminase: 119796043, kyat1; kynurenine/2-aminoadipate aminotransferase: aadat.
- 3-Hydroxyanthranilate <=> Cinnavalininate. 2 3-Hydroxyanthranilate + 4 Oxygen <=> Cinnavalininate + 2 Superoxide + 2 Hydrogen peroxide + 2 H+ (R02670, EC 1.11.1.6). Catalysed by catalase: cat.
- Nicotinate D-ribonucleotide <=> Nicotinate. Nicotinate D-ribonucleotide + Diphosphate + ADP + Orthophosphate <=> Nicotinate + 5-Phospho-alpha-D-ribose 1-diphosphate + ATP + H2O + H+ (R01724, EC 6.3.4.21). Catalysed by nicotinate phosphoribosyltransferase: naprt (119787621).
- 1-Methylnicotinamide <=> N1-Methyl-4-pyridone-5-carboxamide. 1-Methylnicotinamide + Oxygen + H2O <=> N1-Methyl-4-pyridone-5-carboxamide + Hydrogen peroxide + H+ (R04085, EC 1.2.3.1). Catalysed by aldehyde oxidase: aox6.
- 1-Methylnicotinamide <=> N1-Methyl-2-pyridone-5-carboxamide. 1-Methylnicotinamide + Oxygen + H2O <=> N1-Methyl-2-pyridone-5-carboxamide + Hydrogen peroxide + H+ (R08408, EC 1.2.3.1). Catalysed by aldehyde oxidase: aox6.
- Nicotinate D-ribonucleotide <=> Deamino-NAD+. Deamino-NAD+ + H2O <=> AMP + Nicotinate D-ribonucleotide (R03004, EC 3.6.1.22, 3.6.1.9). Catalysed by ectonucleotide pyrophosphatase/phosphodiesterase family member 1/3: 119779896, enpp1; NAD+ diphosphatase: nudt12 (119784847), nudt13 (119792891).
- Nicotinate D-ribonucleotide <=> Nicotinate D-ribonucleoside. Nicotinate D-ribonucleotide + H2O <=> Nicotinate D-ribonucleoside + Orthophosphate (R03346, EC 3.1.3.5). Catalysed by 5'-nucleotidase: 119771546, 119771547, nt5c1bb, nt5c2l1, nt5c2a, 119780170, 119785224, nt5c2b, 119789533; 5'-nucleotidase: 119779331.
- Nicotinate D-ribonucleoside <=> Nicotinate. Nicotinate D-ribonucleoside + Orthophosphate <=> Nicotinate + alpha-D-Ribose 1-phosphate + H+ (R02295, EC 2.4.2.1). Catalysed by purine-nucleoside phosphorylase: pnp5b, pnp4a, pnp4b, pnp5a, pnp6.
- Nicotinate D-ribonucleotide <=> Nicotinate D-ribonucleoside. Nicotinate D-ribonucleotide + ADP <=> Nicotinate D-ribonucleoside + ATP (R03347, EC 2.7.1.173). Catalysed by nicotinamide/nicotinate riboside kinase: mibp2 (119782441), mibp (119785804), nmrk2 (119787894), nmrk1 (119798570).
- NAD+ <=> Nicotinamide. NAD+ + H2O <=> Nicotinamide + ADP-ribose (R00102, EC 3.2.2.6). Catalysed by ADP-ribosyl cyclase 1: 119798421, 119798436, 119798439; NAD(+) hydrolase SARM1: sarm1 (119782837).
- NAD+ <=> NADP+. ATP + NAD+ <=> ADP + NADP+ (R00104, EC 2.7.1.23). Catalysed by NAD+ kinase: nadk2 (119780563), nadkb (119787906), nadka (119788597).
- NAD+ <=> Nicotinamide. NAD+ + Histone N6-acetyl-L-lysine + H2O <=> Nicotinamide + Histone-L-lysine + O-Acetyl-ADP-ribose + H+ (R10633, EC 2.3.1.286). Catalysed by NAD-dependent protein deacetylase sirtuin 1: sirt1 (119782891); NAD-dependent protein deacetylase sirtuin 2: sirt2 (119775270); NAD-dependent protein deacetylase sirtuin 3: sirt3 (119780599), si:dkey-103i16.6 (119793041); NAD-dependent protein deacetylase/lipoamidase sirtuin 4: sirt4 (119784356); NAD-dependent protein deacetylase sirtuin 5: sirt5 (119787608), 119795717; NAD-dependent protein deacetylase sirtuin 6: sirt6 (119773554); NAD-dependent protein deacetylase sirtuin 7: sirt7 (119783271).
- NAD+ <=> Nicotinamide. NAD+ + Protein N6-acetyl-L-lysine + H2O <=> Nicotinamide + Protein lysine + O-Acetyl-ADP-ribose + H+ (R10634, EC 2.3.1.286). Catalysed by NAD-dependent protein deacetylase sirtuin 1: sirt1; NAD-dependent protein deacetylase sirtuin 2: sirt2; NAD-dependent protein deacetylase sirtuin 3: sirt3, si:dkey-103i16.6; NAD-dependent protein deacetylase/lipoamidase sirtuin 4: sirt4; NAD-dependent protein deacetylase sirtuin 5: sirt5, 119795717; NAD-dependent protein deacetylase sirtuin 6: sirt6; NAD-dependent protein deacetylase sirtuin 7: sirt7.
- NAD+ <=> NADP+. NADPH + NAD+ + H+ <=> NADP+ + NADH + H+ (R13176, EC 7.1.1.1). Catalysed by proton-translocating NAD(P)+ transhydrogenase: 119782425, nnt (119782596).
- dGDP <=> dGTP. dGTP + Pyruvate <=> dGDP + Phosphoenolpyruvate (R01858, EC 2.7.1.40). Catalysed by pyruvate kinase: pklr, 119787372, pkma.
- dGDP <=> dGMP. ATP + dGMP <=> ADP + dGDP (R02090, EC 2.7.4.8). Catalysed by guanylate kinase: guk1b, guk1a.
- dCDP <=> dCMP. ATP + dCMP <=> ADP + dCDP (R01665, EC 2.7.4.14). Catalysed by UMP-CMP kinase: cmpk1; UMP-CMP kinase 2, mitochondrial: cmpk2.
- dCDP <=> dCMP. dCDP + H2O <=> dCMP + Orthophosphate (R01667, EC 3.6.1.12). Catalysed by dCTP diphosphatase: dctpp1.
- Links Enzyme N6-(lipoyl)lysine + 4-Methyl-2-oxopentanoate and [Dihydrolipoyllysine-residue (2-methylpropanoyl)transferase] S-(3-methylbutanoyl)dihydrolipoyllysine. 4-Methyl-2-oxopentanoate + Enzyme N6-(lipoyl)lysine <=> [Dihydrolipoyllysine-residue (2-methylpropanoyl)transferase] S-(3-methylbutanoyl)dihydrolipoyllysine + CO2 (R01702, EC 1.2.4.4). Catalysed by 2-oxoisovalerate dehydrogenase E1 component subunit alpha: bckdha; 2-oxoisovalerate dehydrogenase E1 component subunit beta: bckdhb.
- L-Arginine <=> N(omega)-Hydroxyarginine. L-Arginine + Oxygen + NADPH + H+ <=> N(omega)-Hydroxyarginine + NADP+ + H2O (R00558, EC 1.14.13.39). Catalysed by nitric-oxide synthase, brain: nos1 (119788886).
- N(omega)-Hydroxyarginine <=> Nitric oxide. NADPH + 2 N(omega)-Hydroxyarginine + 2 Oxygen + H+ <=> NADP+ + 2 Nitric oxide + 2 L-Citrulline + 2 H2O (R00111, EC 1.14.13.39). Catalysed by nitric-oxide synthase, brain: nos1.
- 4-Guanidinobutanoate <=> 4-Aminobutanoate. L-Arginine + 4-Aminobutanoate <=> L-Ornithine + 4-Guanidinobutanoate (R01989, EC 2.1.4.1). Catalysed by glycine amidinotransferase: gatm.
- 4-Aminobutanoate <=> Homocarnosine. Homocarnosine + H2O <=> 4-Aminobutanoate + L-Histidine (R01992, EC 3.4.13.18). Catalysed by cytosolic nonspecific dipeptidase: 119779647, 119779674.
- 4-Guanidinobutanoate <=> 4-Aminobutanoate. 4-Guanidinobutanoate + H2O <=> 4-Aminobutanoate + Urea (R01990, EC 3.5.3.7). Catalysed by taurocyamine/4-guanidinobutanoate/3-guanidinopropanoate hydrolase: agmat (119784985).
- D-Arginine <=> 5-Guanidino-2-oxopentanoate. D-Arginine + H2O + Oxygen <=> 5-Guanidino-2-oxopentanoate + Ammonia + Hydrogen peroxide (R02923, EC 1.4.3.3). Catalysed by D-amino-acid oxidase: 119790106.
- L-Citrulline <=> L-Arginine. 2 L-Arginine + 4 Oxygen + 3 NADPH + 3 H+ <=> 2 Nitric oxide + 2 L-Citrulline + 3 NADP+ + 4 H2O (R00557, EC 1.14.13.39). Catalysed by nitric-oxide synthase, brain: nos1.
- Pyridoxal phosphate <=> Pyridoxamine phosphate. Pyridoxamine phosphate + H2O + Oxygen <=> Pyridoxal phosphate + Ammonia + Hydrogen peroxide (R00277, EC 1.4.3.5). Catalysed by pyridoxamine 5'-phosphate oxidase: pnpo.
- Pyridoxamine phosphate <=> Pyridoxamine. ATP + Pyridoxamine <=> ADP + Pyridoxamine phosphate (R02493, EC 2.7.1.35). Catalysed by pyridoxine kinase: 119777479, pdxkb.
- Pyridoxamine phosphate <=> Pyridoxamine. Pyridoxamine + Orthophosphate <=> Pyridoxamine phosphate + H2O (R02494, EC 3.1.3.74). Catalysed by pyridoxal phosphatase: 119798584; pyridoxal phosphate phosphatase PHOSPHO2: phospho2.
- D-Gluconic acid <=> D-Glucono-1,5-lactone. D-Glucono-1,5-lactone + H2O <=> D-Gluconic acid (R01519, EC 3.1.1.17). Catalysed by gluconolactonase: rgn.
- D-Gluconic acid <=> 6-Phospho-D-gluconate. ATP + D-Gluconic acid <=> ADP + 6-Phospho-D-gluconate (R01737, EC 2.7.1.12). Catalysed by gluconokinase: 119796816.
- Tryptamine <=> Indole-3-acetaldehyde. Tryptamine + H2O + Oxygen <=> Indole-3-acetaldehyde + Ammonia + Hydrogen peroxide (R02173, EC 1.4.3.22, 1.4.3.4). Catalysed by monoamine oxidase: si:ch211-127i16.2, maoa; diamine oxidase: aoc1 (119791859).
- Pregnenolone <=> 3beta-Hydroxypregn-5-en-20-one sulfate. Pregnenolone + Sulfate <=> 3beta-Hydroxypregn-5-en-20-one sulfate + H2O (R08942, EC 3.1.6.2). Catalysed by steryl-sulfatase: 119776428, 119778718.
- Pregnenolone <=> 3beta-Hydroxypregn-5-en-20-one sulfate. Pregnenolone + 3'-Phosphoadenylyl sulfate <=> 3beta-Hydroxypregn-5-en-20-one sulfate + Adenosine 3',5'-bisphosphate (R08978, EC 2.8.2.2). Catalysed by alcohol sulfotransferase: sult2st3, 119796021.
- 17alpha-Hydroxyprogesterone <=> Androstenedione. 17alpha-Hydroxyprogesterone + [Reduced NADPH---hemoprotein reductase] + Oxygen <=> Androstenedione + Acetate + [Oxidized NADPH---hemoprotein reductase] + H2O (R08518, EC 1.14.14.32). Catalysed by steroid 17alpha-monooxygenase / 17alpha-hydroxyprogesterone deacetylase: 119773762, cyp17a1.
- Androstenedione <=> 11beta-Hydroxyandrost-4-ene-3,17-dione. 2 Reduced adrenal ferredoxin + Androstenedione + Oxygen + 2 H+ <=> 11beta-Hydroxyandrost-4-ene-3,17-dione + 2 Oxidized adrenal ferredoxin + H2O (R02725, EC 1.14.15.4). Catalysed by steroid 11beta-monooxygenase: 119783082.
- 11beta-Hydroxyandrost-4-ene-3,17-dione <=> Adrenosterone. 11beta-Hydroxyandrost-4-ene-3,17-dione + NADP+ <=> Adrenosterone + NADPH + H+ (R04758, EC 1.1.1.146). Catalysed by corticosteroid 11-beta-dehydrogenase isozyme 1: 119780686, 119792540, 119792545.
- Androstenedione <=> 5alpha-Androstane-3,17-dione. 5alpha-Androstane-3,17-dione + NADP+ <=> Androstenedione + NADPH + H+ (R10242, EC 1.3.1.22). Catalysed by 3-oxo-5-alpha-steroid 4-dehydrogenase 1: srd5a1; 3-oxo-5-alpha-steroid 4-dehydrogenase 2: 119782874, srd5a2a; 3-oxo-5-alpha-steroid 4-dehydrogenase 3 / polyprenol reductase: srd5a3.
- 5alpha-Androstane-3,17-dione <=> Dihydrotestosterone. 5alpha-Androstane-3,17-dione + NADPH + H+ <=> Dihydrotestosterone + NADP+ (R13220, EC 1.1.1.64). Catalysed by testosterone 17beta-dehydrogenase (NADP+): hsd17b3.
- Androsterone <=> 5alpha-Androstane-3,17-dione. Androsterone + NAD+ <=> 5alpha-Androstane-3,17-dione + NADH + H+ (R02476, EC 1.1.1.-). Catalysed by 11-cis-retinol dehydrogenase / 3alpha-hydroxysteroid dehydrogenase: rdh5.
- Androsterone <=> Androsterone glucuronide. Androsterone + UDP-glucuronate <=> Androsterone glucuronide + UDP (R02478, EC 2.4.1.17). Catalysed by glucuronosyltransferase: 119775950, 119776834, 119776865, 119776866, 119776868, 119779221, 119779222, 119787365, 119792911, 119792955, 119793000, 119793368, 119795798, ugt5g1, 119796251, 119797364, 119797921, 119797922, 119797928, 119797931, 119797933.
- Progesterone <=> 5beta-Pregnane-3,20-dione. 5beta-Pregnane-3,20-dione + Acceptor <=> Progesterone + Reduced acceptor (R02215, EC 1.3.99.6). Catalysed by 3-oxo-5-beta-steroid 4-dehydrogenase: 119776217, 119785771.
- Progesterone <=> 11beta-Hydroxyprogesterone. Progesterone + 2 Reduced ferredoxin + Oxygen + 2 H+ <=> 11beta-Hydroxyprogesterone + 2 Oxidized ferredoxin + H2O (R02218, EC 1.14.15.4). Catalysed by steroid 11beta-monooxygenase: 119783082.
- 11beta-Hydroxyprogesterone <=> Corticosterone. 11beta-Hydroxyprogesterone + [Reduced NADPH---hemoprotein reductase] + Oxygen <=> Corticosterone + [Oxidized NADPH---hemoprotein reductase] + H2O (R03849, EC 1.14.14.16). Catalysed by steroid 21-monooxygenase: cyp21a2.
- Progesterone <=> 5beta-Pregnane-3,20-dione. Progesterone + NADPH + H+ <=> 5beta-Pregnane-3,20-dione + NADP+ (R02219, EC 1.3.1.3). Catalysed by 3-oxo-5-beta-steroid 4-dehydrogenase: 119776217, 119785771.
- Dehydroepiandrosterone <=> Dehydroepiandrosterone sulfate. Dehydroepiandrosterone sulfate + H2O <=> Dehydroepiandrosterone + Sulfate (R03404, EC 3.1.6.2). Catalysed by steryl-sulfatase: 119776428, 119778718.
- Dehydroepiandrosterone <=> Dehydroepiandrosterone sulfate. 3'-Phosphoadenylyl sulfate + Dehydroepiandrosterone <=> Adenosine 3',5'-bisphosphate + Dehydroepiandrosterone sulfate (R03405, EC 2.8.2.2). Catalysed by alcohol sulfotransferase: sult2st3, 119796021.
- Estrone <=> Estradiol-17beta. Estradiol-17beta + NAD+ <=> Estrone + NADH + H+ (R02352, EC 1.1.1.62). Catalysed by 17beta-estradiol 17-dehydrogenase: hsd17b1 (119778901); 17beta-estradiol 17-dehydrogenase / very-long-chain 3-oxoacyl-CoA reductase: hsd17b12b (119773587), hsd20b2 (119779138), hsd17b12a (119798189); 17beta-estradiol 17-dehydrogenase / 3alpha(17beta)-hydroxysteroid dehydrogenase (NAD+) / 3-oxoacyl-[acyl-carrier protein] reductase alpha subunit: hsd17b8; 17beta-estradiol 17-dehydrogenase / 3beta-hydroxysteroid 3-dehydrogenase: 119789912, hsd17b7.
- Estradiol-17beta <=> 19-Oxotestosterone. 19-Oxotestosterone + Oxygen + [Reduced NADPH---hemoprotein reductase] <=> Estradiol-17beta + Formate + [Oxidized NADPH---hemoprotein reductase] + H2O (R03087, EC 1.14.14.14). Catalysed by aromatase: cyp19a1a, 119792512.
- 19-Oxotestosterone <=> 19-Hydroxytestosterone. 19-Hydroxytestosterone + [Reduced NADPH---hemoprotein reductase] + Oxygen <=> 19-Oxotestosterone + [Oxidized NADPH---hemoprotein reductase] + 2 H2O (R04761, EC 1.14.14.14). Catalysed by aromatase: cyp19a1a, 119792512.
- 19-Hydroxytestosterone <=> Testosterone. Testosterone + [Reduced NADPH---hemoprotein reductase] + Oxygen <=> 19-Hydroxytestosterone + [Oxidized NADPH---hemoprotein reductase] + H2O (R02501, EC 1.14.14.14). Catalysed by aromatase: cyp19a1a, 119792512.
- Testosterone <=> Androstenediol. Testosterone + H+ + NADH <=> Androstenediol + NAD+ (R02499, EC 1.1.1.145, 5.3.3.1). Catalysed by 3beta-hydroxy-Delta5-steroid dehydrogenase / steroid Delta-isomerase: hsd3b1.
- Estriol <=> 16alpha-Hydroxyestrone. Estriol + NAD+ <=> 16alpha-Hydroxyestrone + NADH + H+ (R04681, EC 1.1.1.62). Catalysed by 17beta-estradiol 17-dehydrogenase: hsd17b1; 17beta-estradiol 17-dehydrogenase / very-long-chain 3-oxoacyl-CoA reductase: hsd17b12b, hsd20b2, hsd17b12a; 17beta-estradiol 17-dehydrogenase / 3alpha(17beta)-hydroxysteroid dehydrogenase (NAD+) / 3-oxoacyl-[acyl-carrier protein] reductase alpha subunit: hsd17b8; 17beta-estradiol 17-dehydrogenase / 3beta-hydroxysteroid 3-dehydrogenase: 119789912, hsd17b7.
- Estriol <=> 16alpha-Hydroxyestrone. Estriol + NADP+ <=> 16alpha-Hydroxyestrone + NADPH + H+ (R04682, EC 1.1.1.62). Catalysed by 17beta-estradiol 17-dehydrogenase: hsd17b1; 17beta-estradiol 17-dehydrogenase / very-long-chain 3-oxoacyl-CoA reductase: hsd17b12b, hsd20b2, hsd17b12a; 17beta-estradiol 17-dehydrogenase / 3alpha(17beta)-hydroxysteroid dehydrogenase (NAD+) / 3-oxoacyl-[acyl-carrier protein] reductase alpha subunit: hsd17b8; 17beta-estradiol 17-dehydrogenase / 3beta-hydroxysteroid 3-dehydrogenase: 119789912, hsd17b7.
- Estrone <=> Estradiol-17beta. Estradiol-17beta + NADP+ <=> Estrone + NADPH + H+ (R02353, EC 1.1.1.62). Catalysed by 17beta-estradiol 17-dehydrogenase: hsd17b1; 17beta-estradiol 17-dehydrogenase / very-long-chain 3-oxoacyl-CoA reductase: hsd17b12b, hsd20b2, hsd17b12a; 17beta-estradiol 17-dehydrogenase / 3alpha(17beta)-hydroxysteroid dehydrogenase (NAD+) / 3-oxoacyl-[acyl-carrier protein] reductase alpha subunit: hsd17b8; 17beta-estradiol 17-dehydrogenase / 3beta-hydroxysteroid 3-dehydrogenase: 119789912, hsd17b7.
- Estrone <=> 16alpha-Hydroxyestrone. Estrone + H+ + Oxygen + NADPH <=> 16alpha-Hydroxyestrone + NADP+ + H2O (R02356, EC 1.14.14.1). Catalysed by cytochrome P450 family 3 subfamily A: 119783709, 119783710, 119783711, 119790264.
- Thymine <=> Thymidine. Thymidine + Orthophosphate <=> Thymine + 2-Deoxy-D-ribose 1-phosphate (R01570, EC 2.4.2.4). Catalysed by thymidine phosphorylase: 119796571.
- Thymidine <=> dTMP. ATP + Thymidine <=> ADP + dTMP (R01567, EC 2.7.1.21). Catalysed by thymidine kinase: tk1 (119783321), tk2 (119792661).
- dTMP <=> dTDP. dTDP + H2O <=> dTMP + Orthophosphate (R02092, EC 3.6.1.5). Catalysed by apyrase: entpd3, entpd1.
- dTDP <=> dTTP. dTTP + H2O <=> dTDP + Orthophosphate (R02095, EC 3.6.1.5). Catalysed by apyrase: entpd3, entpd1.
- dTTP <=> dTMP. dTTP + H2O <=> dTMP + Diphosphate (R11323, EC 3.6.1.9, 3.6.1.-). Catalysed by ectonucleotide pyrophosphatase/phosphodiesterase family member 1/3: 119779896, enpp1; putative bifunctional nucleoside triphosphate pyrophosphatase / methyltransferase: asmtl.
- Thymidine <=> dTMP. dTMP + H2O <=> Thymidine + Orthophosphate (R01569, EC 3.1.3.5, 3.1.3.89). Catalysed by 5'-nucleotidase: 119771546, 119771547, nt5c1bb, nt5c2l1, nt5c2a, 119780170, 119785224, nt5c2b, 119789533; 5'-deoxynucleotidase: hddc2; 5'-nucleotidase: 119779331.
- iGb4-Cer + UDP-N-acetyl-D-galactosamine <=> (Gal)2 (GalNAc)2 (Glc)1 (Cer)1. UDP-N-acetyl-D-galactosamine + iGb4-Cer <=> UDP + G02977 (R11322, EC 2.4.1.88). Catalysed by globoside alpha-N-acetylgalactosaminyltransferase: 119778562, 119781763, 119789605.
- Thomsen-Friedenreich antigen <=> Sialyl T antigen. CMP-N-acetylneuraminate + Thomsen-Friedenreich antigen <=> CMP + Sialyl T antigen (R05913, EC 2.4.3.4). Catalysed by beta-galactoside alpha-2,3-sialyltransferase (sialyltransferase 4A): 119785226; beta-galactoside alpha-2,3-sialyltransferase (sialyltransferase 4B): st3gal2 (119776354).
- Sialyl T antigen <=> (Gal)1 (GalNAc)1 (Neu5Ac)2 (Ser/Thr)1. CMP-N-acetylneuraminate + Sialyl T antigen <=> CMP + G00027 (R05914, EC 2.4.3.3, 2.4.3.7). Catalysed by N-acetylgalactosaminide alpha-2,6-sialyltransferase (sialyltransferase 7C): st6galnac3 (119787899); N-acetylgalactosaminide alpha-2,6-sialyltransferase (sialyltransferase 7D): st6galnac4 (119799012); alpha-N-acetylgalactosaminide alpha-2,6-sialyltransferase (sialyltransferase 7A): 119774889, 119774900, 119793613; alpha-N-acetylgalactosaminide alpha-2,6-sialyltransferase (sialyltransferase 7B): st6galnac (119775975), st6galnac2 (119789999).
- (GalNAc)1 (GlcNAc)1 (Ser/Thr)1 <=> (Gal)1 (GalNAc)1 (GlcNAc)1 (Ser/Thr)1. UDP-D-galactose + G00031 <=> UDP + G00032 (R07628, EC 2.4.1.-). Catalysed by beta-1,4-galactosyltransferase 5: b4galt5.
- Biotin <=> Biotinyl-5'-AMP. ATP + Biotin <=> Diphosphate + Biotinyl-5'-AMP (R01074, EC 6.3.4.10, 6.3.4.11, 6.3.4.15, 6.3.4.9). Catalysed by biotin---protein ligase: hlcs (119791207).
- Biotinyl-5'-AMP <=> Holo-[carboxylase]. Biotinyl-5'-AMP + Apo-[carboxylase] <=> AMP + Holo-[carboxylase] (R05145, EC 6.3.4.10, 6.3.4.11, 6.3.4.15, 6.3.4.9). Catalysed by biotin---protein ligase: hlcs.
- HCO3- <=> CO2. HCO3- + H+ <=> CO2 + H2O (R10092, EC 4.2.1.1). Catalysed by carbonic anhydrase: ca12 (119772393), ca8 (119774183), ca7 (119782661), ca14 (119782954), ca5a (119787243), car15 (119789020), ca6 (119797057); carbonic anhydrase 2: 119781460, 119798431; carbonic anhydrase 4: ca4a (119775642), 119777643, ca4c (119792697), ca4b (119795333), ca15b (119796736).
- Starch <=> alpha-D-Glucose. Starch + H2O <=> D-Glucose + Starch (R01790, EC 3.2.1.3). Catalysed by maltase-glucoamylase: si.
- Starch <=> Dextrin. Starch <=> Dextrin + Maltose (R02112, EC 3.2.1.1). Catalysed by alpha-amylase: 119782289, 119787199, 119787206.
- Maltodextrin <=> Maltose. Maltodextrin + H2O <=> Maltose (R11262, EC 3.2.1.1). Catalysed by alpha-amylase: 119782289, 119787199, 119787206.
- Maltose <=> D-Glucose. Maltose + H2O <=> 2 D-Glucose (R00028, EC 3.2.1.20). Catalysed by maltase-glucoamylase: si; lysosomal alpha-glucosidase: si:ch73-12o23.1, gaa; neutral alpha-glucosidase C: 119794970.
- S-Adenosyl-L-homocysteine <=> S-Adenosyl-L-methionine. S-Adenosyl-L-methionine + Glycine <=> S-Adenosyl-L-homocysteine + Sarcosine (R00367, EC 2.1.1.20). Catalysed by glycine N-methyltransferase: 119781787.
- 6-Pyruvoyltetrahydropterin <=> 6-Lactoyl-5,6,7,8-tetrahydropterin. 6-Lactoyl-5,6,7,8-tetrahydropterin + NADP+ <=> 6-Pyruvoyltetrahydropterin + NADPH + H+ (R04285, EC 1.1.1.184, 1.1.1.21). Catalysed by aldehyde reductase: 119795742; carbonyl reductase 1: cbr1 (119777760).
- 6-Lactoyl-5,6,7,8-tetrahydropterin <=> Tetrahydrobiopterin. Tetrahydrobiopterin + NADP+ <=> 6-Lactoyl-5,6,7,8-tetrahydropterin + NADPH + H+ (R01813, EC 1.1.1.153). Catalysed by sepiapterin reductase: spra.
- Tetrahydrobiopterin <=> Dihydrobiopterin. Dihydrobiopterin + NADH + H+ <=> Tetrahydrobiopterin + NAD+ (R01793, EC 1.5.1.34). Catalysed by dihydropteridine reductase: qdpra (119793635).
- 7,8-Dihydrobiopterin <=> Sepiapterin. 7,8-Dihydrobiopterin + NADP+ <=> Sepiapterin + NADPH + H+ (R02975, EC 1.1.1.153, 1.1.1.184). Catalysed by sepiapterin reductase: spra; carbonyl reductase 1: cbr1.
- Tetrahydrobiopterin <=> Dihydrobiopterin. Dihydrobiopterin + NADPH + H+ <=> Tetrahydrobiopterin + NADP+ (R01794, EC 1.5.1.34). Catalysed by dihydropteridine reductase: qdpra.
- Tetrahydrobiopterin <=> 4a-Hydroxytetrahydrobiopterin. L-Phenylalanine + Tetrahydrobiopterin + Oxygen <=> L-Tyrosine + 4a-Hydroxytetrahydrobiopterin (R07211, EC 1.14.16.1). Catalysed by phenylalanine-4-hydroxylase: pah.
- 4a-Hydroxytetrahydrobiopterin <=> Dihydrobiopterin. 4a-Hydroxytetrahydrobiopterin <=> Dihydrobiopterin + H2O (R04734, EC 4.2.1.96). Catalysed by 4a-hydroxytetrahydrobiopterin dehydratase: pcbd1 (119782861), 119786897.
- Tetrahydrobiopterin <=> 4a-Hydroxytetrahydrobiopterin. L-Tyrosine + Tetrahydrobiopterin + Oxygen <=> 3,4-Dihydroxy-L-phenylalanine + 4a-Hydroxytetrahydrobiopterin (R07212, EC 1.14.16.2). Catalysed by tyrosine 3-monooxygenase: th2, th.
- Tetrahydrobiopterin <=> 4a-Hydroxytetrahydrobiopterin. L-Tryptophan + Tetrahydrobiopterin + Oxygen <=> 5-Hydroxy-L-tryptophan + 4a-Hydroxytetrahydrobiopterin (R07213, EC 1.14.16.4). Catalysed by tryptophan 5-monooxygenase: 119773716, tph2, tph1a.
- Tetrahydrobiopterin <=> 6-(1'-Hydroxy-2'-oxopropyl)-tetrahydropterin. Tetrahydrobiopterin + NADP+ <=> 6-(1'-Hydroxy-2'-oxopropyl)-tetrahydropterin + NADPH + H+ (R11764, EC 1.1.1.21). Catalysed by aldehyde reductase: 119795742.
- 6-(1'-Hydroxy-2'-oxopropyl)-tetrahydropterin <=> 6-Pyruvoyltetrahydropterin. 6-(1'-Hydroxy-2'-oxopropyl)-tetrahydropterin + NADP+ <=> 6-Pyruvoyltetrahydropterin + NADPH + H+ (R11763, EC 1.1.1.153). Catalysed by sepiapterin reductase: spra.
- Tetrahydrobiopterin <=> 7,8-Dihydrobiopterin. Tetrahydrobiopterin + NADP+ <=> 7,8-Dihydrobiopterin + NADPH + H+ (R11765, EC 1.5.1.3). Catalysed by dihydrofolate reductase: dhfr, zgc:153031.
- Naringenin <=> Naringenin 7-O-beta-D-glucoside. Naringenin 7-O-beta-D-glucoside + H2O <=> Naringenin + beta-D-Glucose (R13081, EC 3.2.1.21). Catalysed by beta-glucosidase: gba3.
- N-Acetylneuraminate <=> N-Acetyl-D-mannosamine. N-Acetylneuraminate <=> N-Acetyl-D-mannosamine + Pyruvate (R01811, EC 4.1.3.3). Catalysed by N-acetylneuraminate lyase: npl (119779397).
- Tyramine <=> 4-Hydroxyphenylacetaldehyde. Tyramine + H2O + Oxygen <=> 4-Hydroxyphenylacetaldehyde + Ammonia + Hydrogen peroxide (R02382, EC 1.4.3.21, 1.4.3.4). Catalysed by monoamine oxidase: si:ch211-127i16.2, maoa; primary-amine oxidase: aoc2.
- Very-long-chain acyl-CoA <=> Very-long-chain trans-2,3-dehydroacyl-CoA. Very-long-chain acyl-CoA + NADP+ <=> Very-long-chain trans-2,3-dehydroacyl-CoA + NADPH + H+ (R10828, EC 1.3.1.93). Catalysed by very-long-chain enoyl-CoA reductase: tecra (119794849), 119795985, tecrb (119798025).
- 1,3-Diaminopropane <=> 3-Aminopropanal. 1,3-Diaminopropane + Oxygen + H2O <=> 3-Aminopropanal + Ammonia + Hydrogen peroxide (R03139, EC 1.4.3.21). Catalysed by primary-amine oxidase: aoc2.
- (S)-4-Hydroxymandelonitrile <=> Dhurrin. Dhurrin + H2O <=> (S)-4-Hydroxymandelonitrile + beta-D-Glucose (R10035, EC 3.2.1.21). Catalysed by beta-glucosidase: gba3.
- Sphinganine <=> Sphinganine 1-phosphate. ATP + Sphinganine <=> ADP + Sphinganine 1-phosphate (R02976, EC 2.7.1.91). Catalysed by sphingosine kinase: 119771318, sphk2, 119793533.
- Sphinganine 1-phosphate <=> Ethanolamine phosphate. Sphinganine 1-phosphate <=> Ethanolamine phosphate + Hexadecanal (R02464, EC 4.1.2.27). Catalysed by sphinganine-1-phosphate aldolase: sgpl1.
- Ethanolamine phosphate <=> Acetaldehyde. Ethanolamine phosphate + H2O <=> Acetaldehyde + Ammonia + Orthophosphate (R00748, EC 4.2.3.2). Catalysed by ethanolamine-phosphate phospho-lyase: etnppl (119776120).
- Sphinganine <=> Dihydroceramide. Dihydroceramide + H2O <=> Fatty acid + Sphinganine (R06518, EC 3.5.1.23). Catalysed by dihydroceramidase: acer3 (119788113); acid ceramidase: asah1b; neutral ceramidase: asah2.
- Sphinganine <=> Sphinganine 1-phosphate. Sphinganine 1-phosphate + H2O <=> Sphinganine + Orthophosphate (R06520, EC 3.1.3.4). Catalysed by phospholipid phosphatase: plpp3, plpp2a, plpp1a, 119779300, ppap2d, plpp2b, 119798021, 119798598; sphingosine-1-phosphate phosphotase 2: sgpp2 (119774559).
- Phytosphingosine <=> Phytoceramide. Phytoceramide + H2O <=> Fatty acid + Phytosphingosine (R06528, EC 3.5.1.23). Catalysed by acid ceramidase: asah1b; neutral ceramidase: asah2.
- N-Acylsphingosine <=> Ceramide 1-phosphate. ATP + N-Acylsphingosine <=> ADP + Ceramide 1-phosphate (R01495, EC 2.7.1.138). Catalysed by ceramide kinase: cerk (119776266), 119780459, zgc:158263 (119782179).
- N-Acylsphingosine <=> Sphingosine. Acyl-CoA + Sphingosine <=> CoA + N-Acylsphingosine (R01496, EC 2.3.1.291, 2.3.1.297, 2.3.1.298, 2.3.1.299). Catalysed by sphingoid base N-stearoyltransferase: cers1; sphingoid base N-palmitoyltransferase: 119774092, cers6, cers5; very-long-chain ceramide synthase: 119774094, cers2a, cers2b, 119798456; very-long-chain ceramide synthase / ultra-long-chain ceramide synthase: cers3a.
- Sphingosine <=> Psychosine. UDP-alpha-D-galactose + Sphingosine <=> UDP + Psychosine (R01928, EC 2.4.1.47). Catalysed by ceramide galactosyltransferase: ugt8.
